A KEGG organism pathway
Organism: Synechococcus sp. KORDI-52 (Prokaryotes > Bacteria > Cyanobacteriota > Synechococcus) (part 4 of 6)
The steps and any description are KEGG's general ones. This genome's genes are matched to them by orthology.

Reaction sequence 56 (genes listed for only part of it)
4) 1-Deoxy-D-xylulose 5-phosphate + Iminoglycine + Thiocarboxy-[sulfur-carrier protein] <=> 2-[(2R,5Z)-2-Carboxy-4-methylthiazol-5(2H)-ylidene]ethyl phosphate. 1-Deoxy-D-xylulose 5-phosphate + Iminoglycine + Thiocarboxy-[sulfur-carrier protein] <=> 2-[(2R,5Z)-2-Carboxy-4-methylthiazol-5(2H)-ylidene]ethyl phosphate + Sulfur-carrier protein + 2 H2O (R10247, EC 2.8.1.10). Catalysed by thiazole synthase: KR52_02200.
5) 2-[(2R,5Z)-2-Carboxy-4-methylthiazol-5(2H)-ylidene]ethyl phosphate <=> 2-(2-Carboxy-4-methylthiazol-5-yl)ethyl phosphate. Reaction R09977. No gene is listed for this step.
6) New starting compound: Aminoimidazole ribotide <=> 4-Amino-2-methyl-5-(phosphooxymethyl)pyrimidine. Aminoimidazole ribotide + S-Adenosyl-L-methionine <=> 4-Amino-2-methyl-5-(phosphooxymethyl)pyrimidine + 5'-Deoxyadenosine + L-Methionine + Formate + CO (R03472, EC 4.1.99.17). Catalysed by phosphomethylpyrimidine synthase: KR52_01835.
7) 4-Amino-2-methyl-5-(phosphooxymethyl)pyrimidine <=> 4-Amino-5-hydroxymethyl-2-methylpyrimidine diphosphate. Reaction R04509. No gene is listed for this step.
8) 4-Amino-5-hydroxymethyl-2-methylpyrimidine diphosphate + 2-(2-Carboxy-4-methylthiazol-5-yl)ethyl phosphate <=> Thiamin monophosphate. 4-Amino-5-hydroxymethyl-2-methylpyrimidine diphosphate + 2-(2-Carboxy-4-methylthiazol-5-yl)ethyl phosphate <=> Thiamin monophosphate + Diphosphate + CO2 (R10712, EC 2.5.1.3). Catalysed by thiamine-phosphate pyrophosphorylase: KR52_12435.
9) Thiamin monophosphate <=> Thiamin diphosphate. ATP + Thiamin monophosphate <=> ADP + Thiamin diphosphate (R00617, EC 2.7.4.16). Catalysed by thiamine-monophosphate kinase: KR52_02325.

Reaction sequence 57 (genes listed for only part of it)
1) Oxaloacetate + Propanoyl-CoA <=> 2-Methylcitrate. 2-Methylcitrate + CoA <=> Propanoyl-CoA + Oxaloacetate + H2O (R00931, EC 2.3.3.5). Catalysed by 2-methylcitrate synthase: KR52_04025.
2) 2-Methylcitrate <=> 2-Methyl-trans-aconitate. Reaction R11263. No gene is listed for this step.
3) 2-Methyl-trans-aconitate <=> (Z)-But-2-ene-1,2,3-tricarboxylate. Reaction R11264. No gene is listed for this step.
4) (Z)-But-2-ene-1,2,3-tricarboxylate <=> (2S,3R)-3-Hydroxybutane-1,2,3-tricarboxylate. (2S,3R)-3-Hydroxybutane-1,2,3-tricarboxylate <=> (Z)-But-2-ene-1,2,3-tricarboxylate + H2O (R04425, EC 4.2.1.99). Catalysed by aconitate hydratase 2 / 2-methylisocitrate dehydratase: KR52_02615.
5) (2S,3R)-3-Hydroxybutane-1,2,3-tricarboxylate <=> Succinate. Reaction R00409. No gene is listed for this step.
6) Succinate <=> Fumarate. Reaction R02164 (sdhA, KR52_05640, KR52_05650), as in step 8 of reaction sequence 42.
7) Fumarate <=> (S)-Malate. Reaction R01082 (fumC), as in step 9 of reaction sequence 42.
8) (S)-Malate <=> Oxaloacetate. Reaction R00361 (KR52_13045), as in step 10 of reaction sequence 42.

Reaction sequence 58 (genes listed for only part of it)
1) ADP <=> dADP. Reaction R02017. No gene is listed for this step.
2) dADP <=> dATP. ATP + dADP <=> ADP + dATP (R01137, EC 2.7.4.6). Catalysed by nucleoside-diphosphate kinase: KR52_03360.
3) New starting compound: GDP <=> dGDP. Reaction R02019. No gene is listed for this step.
4) dGDP <=> dGTP. ATP + dGDP <=> ADP + dGTP (R01857, EC 2.7.4.6). Catalysed by nucleoside-diphosphate kinase: KR52_03360.
5) New starting compound: CDP <=> dCDP. Reaction R02024. No gene is listed for this step.
6) dCDP <=> dCTP. ATP + dCDP <=> ADP + dCTP (R02326, EC 2.7.4.6). Catalysed by nucleoside-diphosphate kinase: KR52_03360.
7) New starting compound: UDP <=> dUDP. Reaction R02018. No gene is listed for this step.
8) dUDP <=> dUTP. ATP + dUDP <=> ADP + dUTP (R02331, EC 2.7.4.6). Catalysed by nucleoside-diphosphate kinase: KR52_03360.

Reaction sequence 59 (genes listed for only part of it)
1) D-Erythrose 4-phosphate <=> 4-Phospho-D-erythronate. Reaction R01825. No gene is listed for this step.
2) 4-Phospho-D-erythronate <=> 2-Oxo-3-hydroxy-4-phosphobutanoate. Reaction R04210. No gene is listed for this step.
3) 2-Oxo-3-hydroxy-4-phosphobutanoate <=> O-Phospho-4-hydroxy-L-threonine. Reaction R05085. No gene is listed for this step.
4) O-Phospho-4-hydroxy-L-threonine <=> 2-Amino-3-oxo-4-phosphonooxybutyrate. O-Phospho-4-hydroxy-L-threonine + NAD+ <=> 2-Amino-3-oxo-4-phosphonooxybutyrate + NADH + H+ (R05681, EC 1.1.1.262). Catalysed by 4-hydroxythreonine-4-phosphate dehydrogenase: pdxA (KR52_02305).
5) 2-Amino-3-oxo-4-phosphonooxybutyrate <=> 3-Amino-2-oxopropyl phosphate. 2-Amino-3-oxo-4-phosphonooxybutyrate <=> 3-Amino-2-oxopropyl phosphate + CO2 (R07406, EC 1.1.1.262). Catalysed by 4-hydroxythreonine-4-phosphate dehydrogenase: pdxA.
6) 3-Amino-2-oxopropyl phosphate <=> Pyridoxine phosphate. 3-Amino-2-oxopropyl phosphate + 1-Deoxy-D-xylulose 5-phosphate <=> Pyridoxine phosphate + Orthophosphate + 2 H2O (R05838, EC 2.6.99.2). Catalysed by pyridoxine 5-phosphate synthase: KR52_07930.
7) Pyridoxine phosphate <=> Pyridoxal phosphate. Pyridoxine phosphate + Oxygen <=> Hydrogen peroxide + Pyridoxal phosphate (R00278, EC 1.4.3.5). Catalysed by pyridoxamine 5'-phosphate oxidase: KR52_07575.

Reaction sequence 60 (genes listed for only part of it)
1) UDP <=> dUDP. Reaction R02018. No gene is listed for this step.
2) dUDP <=> dUTP. Reaction R02331 (KR52_03360), as in step 8 of reaction sequence 58.
3) dUTP <=> dUMP. Reaction R02100. No gene is listed for this step.
4) dUMP <=> dTMP. 5,10-Methylenetetrahydrofolate + dUMP + NADPH + H+ <=> Tetrahydrofolate + dTMP + NADP+ (R06613, EC 2.1.1.148). Catalysed by thymidylate synthase (FAD): KR52_01115.
5) dTMP <=> dTDP. ATP + dTMP <=> ADP + dTDP (R02094, EC 2.7.4.9). Catalysed by dTMP kinase: KR52_04190.
6) dTDP <=> dTTP. ATP + dTDP <=> ADP + dTTP (R02093, EC 2.7.4.6). Catalysed by nucleoside-diphosphate kinase: KR52_03360.

Reaction sequence 61 (genes listed for only part of it)
1) AMP <=> IMP. Reaction R00181. No gene is listed for this step.
2) IMP <=> Inosine. IMP + H2O <=> Inosine + Orthophosphate (R01126, EC 3.1.3.5). Catalysed by 5'/3'-nucleotidase: KR52_12390.
3) From the substrate of step 1: AMP <=> Adenosine. AMP + H2O <=> Adenosine + Orthophosphate (R00183, EC 3.1.3.5). Catalysed by 5'/3'-nucleotidase: KR52_12390.
4) Adenosine <=> Inosine. Adenosine + H2O <=> Inosine + Ammonia (R01560, EC 3.5.4.4). Catalysed by purine-nucleoside/S-methyl-5'-thioadenosine phosphorylase / adenosine deaminase: KR52_13320.
5) Inosine <=> Hypoxanthine. Inosine + Orthophosphate <=> Hypoxanthine + alpha-D-Ribose 1-phosphate (R01863, EC 2.4.2.1). Catalysed by purine-nucleoside/S-methyl-5'-thioadenosine phosphorylase / adenosine deaminase: KR52_13320.
6) Hypoxanthine <=> Xanthine. Reaction R01768 or R01769. No gene is listed for this step.
7) Xanthine <=> Urate. Reaction R02103 or R02107. No gene is listed for this step.

Reaction sequence 62
1) Chorismate <=> Prephenate (R01715, EC 5.4.99.5). Catalysed by chorismate mutase: KR52_14095.
2) Prephenate <=> Phenylpyruvate. Prephenate <=> Phenylpyruvate + H2O + CO2 (R01373, EC 4.2.1.51). Catalysed by prephenate dehydratase: KR52_00855.
3) Phenylpyruvate <=> L-Phenylalanine. L-Phenylalanine + 2-Oxoglutarate <=> Phenylpyruvate + L-Glutamate (R00694, EC 2.6.1.1, 2.6.1.9). Catalysed by aspartate aminotransferase: KR52_10080; histidinol-phosphate aminotransferase: KR52_03820.

Reaction sequence 63
1) Dimethylallyl diphosphate + Isopentenyl diphosphate <=> Geranyl diphosphate. Dimethylallyl diphosphate + Isopentenyl diphosphate <=> Diphosphate + Geranyl diphosphate (R01658, EC 2.5.1.1). Catalysed by geranylgeranyl diphosphate synthase, type II: KR52_06650.
2) Geranyl diphosphate + Isopentenyl diphosphate <=> trans,trans-Farnesyl diphosphate. Geranyl diphosphate + Isopentenyl diphosphate <=> Diphosphate + trans,trans-Farnesyl diphosphate (R02003, EC 2.5.1.10). Catalysed by geranylgeranyl diphosphate synthase, type II: KR52_06650.
3) trans,trans-Farnesyl diphosphate + Isopentenyl diphosphate <=> Geranylgeranyl diphosphate. trans,trans-Farnesyl diphosphate + Isopentenyl diphosphate <=> Diphosphate + Geranylgeranyl diphosphate (R02061, EC 2.5.1.29). Catalysed by geranylgeranyl diphosphate synthase, type II: KR52_06650.

Reaction sequence 64 (genes listed for only part of it)
1) Tetrahydrofolate <=> 5,10-Methylenetetrahydrofolate. Reaction R00945 (KR52_01215), as in step 6 of reaction sequence 45.
2) 5,10-Methylenetetrahydrofolate <=> 5,10-Methenyltetrahydrofolate. 5,10-Methylenetetrahydrofolate + NADP+ <=> 5,10-Methenyltetrahydrofolate + NADPH (R01220, EC 1.5.1.5). Catalysed by methylenetetrahydrofolate dehydrogenase (NADP+) / methenyltetrahydrofolate cyclohydrolase: KR52_06640.
3) 5,10-Methenyltetrahydrofolate <=> 10-Formyltetrahydrofolate. 5,10-Methenyltetrahydrofolate + H2O <=> 10-Formyltetrahydrofolate + H+ (R01655, EC 3.5.4.9). Catalysed by methylenetetrahydrofolate dehydrogenase (NADP+) / methenyltetrahydrofolate cyclohydrolase: KR52_06640.
4) 10-Formyltetrahydrofolate <=> Tetrahydrofolate. Reaction R00943. No gene is listed for this step.

Reaction sequence 65 (genes listed for only part of it)
1) L-Valine <=> 3-Methyl-2-oxobutanoic acid. Reaction R01214 (KR52_09710), as in step 5 of reaction sequence 5.
2) 3-Methyl-2-oxobutanoic acid <=> 2-Dehydropantoate. 5,10-Methylenetetrahydrofolate + 3-Methyl-2-oxobutanoic acid + H2O <=> Tetrahydrofolate + 2-Dehydropantoate (R01226, EC 2.1.2.11). Catalysed by 3-methyl-2-oxobutanoate hydroxymethyltransferase: KR52_12720.
3) 2-Dehydropantoate <=> (R)-Pantoate. Reaction R02472. No gene is listed for this step.
4) New starting compound: L-Aspartate <=> beta-Alanine. Reaction R00489. No gene is listed for this step.
5) (R)-Pantoate + beta-Alanine <=> Pantothenate. ATP + (R)-Pantoate + beta-Alanine <=> AMP + Diphosphate + Pantothenate (R02473, EC 6.3.2.1). Catalysed by pantoate ligase / CMP/dCMP kinase: KR52_00335.

Reaction sequence 66 (genes listed for only part of it)
1) Pyruvate <=> (R)-2-Methylmalate. Reaction R07399. No gene is listed for this step.
2) (R)-2-Methylmalate <=> 2-Methylmaleate. (R)-2-Methylmalate <=> 2-Methylmaleate + H2O (R03896, EC 4.2.1.35). Catalysed by 3-isopropylmalate/(R)-2-methylmalate dehydratase large subunit: KR52_01200; 3-isopropylmalate/(R)-2-methylmalate dehydratase small subunit: KR52_01195.
3) 2-Methylmaleate <=> D-erythro-3-Methylmalate. 2-Methylmaleate + H2O <=> D-erythro-3-Methylmalate (R03898, EC 4.2.1.35). Catalysed by 3-isopropylmalate/(R)-2-methylmalate dehydratase large subunit: KR52_01200; 3-isopropylmalate/(R)-2-methylmalate dehydratase small subunit: KR52_01195.
4) D-erythro-3-Methylmalate <=> 2-Oxobutanoate. 2-Oxobutanoate + CO2 + NADH + H+ <=> D-erythro-3-Methylmalate + NAD+ (R00994, EC 1.1.1.85). Catalysed by 3-isopropylmalate dehydrogenase: KR52_07015.

Reaction sequence 67 (genes listed for only part of it)
1) D-Fructose 6-phosphate <=> D-Mannose 6-phosphate. D-Mannose 6-phosphate <=> D-Fructose 6-phosphate (R00772, EC 5.3.1.8). Catalysed by mannose-6-phosphate isomerase: KR52_07970; mannose-1-phosphate guanylyltransferase / mannose-6-phosphate isomerase: cpsB (KR52_01805).
2) D-Mannose 6-phosphate <=> D-Mannose 1-phosphate. Reaction R01818. No gene is listed for this step.
3) D-Mannose 1-phosphate <=> GDP-mannose. GTP + D-Mannose 1-phosphate <=> Diphosphate + GDP-mannose (R00885, EC 2.7.7.13). Catalysed by mannose-1-phosphate guanylyltransferase: KR52_04070; mannose-1-phosphate guanylyltransferase / mannose-6-phosphate isomerase: cpsB.
4) GDP-mannose <=> GDP-4-dehydro-6-deoxy-D-mannose. Reaction R00888 (KR52_01555), as in step 1 of reaction sequence 39.
5) GDP-4-dehydro-6-deoxy-D-mannose <=> GDP-4-amino-4,6-dideoxy-alpha-D-mannose. Reaction R10460. No gene is listed for this step.

Reaction sequence 68 (genes listed for only part of it)
1) Triacylglycerol <=> 1,2-Diacyl-sn-glycerol. Triacylglycerol + H2O <=> 1,2-Diacyl-sn-glycerol + Fatty acid (R02250, EC 3.1.1.3). Catalysed by triacylglycerol lipase: KR52_11900.
2) 1,2-Diacyl-sn-glycerol <=> 1-Acylglycerol. 1,2-Diacyl-sn-glycerol + H2O <=> 1-Acylglycerol + Fatty acid (R02687, EC 3.1.1.3). Catalysed by triacylglycerol lipase: KR52_11900.
3) 1-Acylglycerol <=> Glycerol. Reaction R01351. No gene is listed for this step.

Reaction sequence 69
1) Starch <=> D-Glucose 1-phosphate. Starch + Orthophosphate <=> Amylose + D-Glucose 1-phosphate (R02111, EC 2.4.1.1). Catalysed by glycogen phosphorylase: KR52_01760; 4-alpha-glucanotransferase: KR52_08160.
2) D-Glucose 1-phosphate <=> D-Glucose 6-phosphate (R08639, EC 5.4.2.2). Catalysed by phosphoglucomutase: KR52_04685.

Reaction sequence 70 (genes listed for only part of it)
1) GMP <=> Guanosine. GMP + H2O <=> Guanosine + Orthophosphate (R01227, EC 3.1.3.5). Catalysed by 5'/3'-nucleotidase: KR52_12390.
2) Guanosine <=> Guanine. Guanosine + Orthophosphate <=> Guanine + alpha-D-Ribose 1-phosphate (R02147, EC 2.4.2.1). Catalysed by purine-nucleoside/S-methyl-5'-thioadenosine phosphorylase / adenosine deaminase: KR52_13320.
3) Guanine <=> Xanthine. Reaction R01676. No gene is listed for this step.
4) Xanthine <=> Urate. Reaction R02103 or R02107. No gene is listed for this step.

Further reactions
* Phosphoenolpyruvate <=> Oxaloacetate. Orthophosphate + Oxaloacetate <=> H2O + Phosphoenolpyruvate + CO2 (R00345, EC 4.1.1.31). Catalysed by phosphoenolpyruvate carboxylase: KR52_00445.
* 2-Methyl-6-phytylquinol <=> 2,3-Dimethyl-5-phytylquinol. 2-Methyl-6-phytylquinol + S-Adenosyl-L-methionine <=> 2,3-Dimethyl-5-phytylquinol + S-Adenosyl-L-homocysteine (R07501, EC 2.1.1.295). Catalysed by MPBQ/MSBQ methyltransferase: KR52_00850.
* 6-Geranylgeranyl-2-methylbenzene-1,4-diol <=> 6-Geranylgeranyl-2,3-dimethylbenzene-1,4-diol. S-Adenosyl-L-methionine + 6-Geranylgeranyl-2-methylbenzene-1,4-diol <=> S-Adenosyl-L-homocysteine + 6-Geranylgeranyl-2,3-dimethylbenzene-1,4-diol (R10710, EC 2.1.1.295). Catalysed by MPBQ/MSBQ methyltransferase: KR52_00850.
* trans-Anhydromevalonate 5-phosphate <=> Isopentenyl phosphate. trans-Anhydromevalonate 5-phosphate <=> Isopentenyl phosphate + CO2 (R12895, EC 4.1.1.126). Catalysed by flavin prenyltransferase: KR52_09930.
* UDP-N-acetyl-alpha-D-glucosamine <=> UDP-3-O-(3-hydroxytetradecanoyl)-N-acetylglucosamine. (3R)-3-Hydroxytetradecanoyl-[acyl-carrier protein] + UDP-N-acetyl-alpha-D-glucosamine <=> Acyl-carrier protein + UDP-3-O-(3-hydroxytetradecanoyl)-N-acetylglucosamine (R04567, EC 2.3.1.129). Catalysed by UDP-N-acetylglucosamine acyltransferase: KR52_05500.
* UDP-3-O-(3-hydroxytetradecanoyl)-N-acetylglucosamine <=> UDP-3-O-(3-hydroxytetradecanoyl)-D-glucosamine. UDP-3-O-(3-hydroxytetradecanoyl)-N-acetylglucosamine + H2O <=> UDP-3-O-(3-hydroxytetradecanoyl)-D-glucosamine + Acetate (R04587, EC 3.5.1.108). Catalysed by UDP-3-O-[3-hydroxymyristoyl] N-acetylglucosamine deacetylase: KR52_05490.
* UDP-3-O-(3-hydroxytetradecanoyl)-D-glucosamine <=> UDP-2,3-bis(3-hydroxytetradecanoyl)glucosamine. UDP-3-O-(3-hydroxytetradecanoyl)-D-glucosamine + (3R)-3-Hydroxytetradecanoyl-[acyl-carrier protein] <=> UDP-2,3-bis(3-hydroxytetradecanoyl)glucosamine + Acyl-carrier protein (R04550, EC 2.3.1.191). Catalysed by UDP-3-O-[3-hydroxymyristoyl] glucosamine N-acyltransferase: KR52_07010.
* UDP-2,3-bis(3-hydroxytetradecanoyl)glucosamine + Lipid X <=> Lipid A disaccharide. UDP-2,3-bis(3-hydroxytetradecanoyl)glucosamine + Lipid X <=> UDP + Lipid A disaccharide (R04606, EC 2.4.1.182). Catalysed by lipid-A-disaccharide synthase: KR52_05505.
* D-Ribulose 1-phosphate <=> Glycerone phosphate. D-Ribulose 1-phosphate <=> Glycerone phosphate + Glycolaldehyde (R12696, EC 4.1.2.17). Catalysed by L-fuculose-phosphate aldolase: KR52_01685.
* Chorismate <=> 4-Hydroxybenzoate. 4-Hydroxybenzoate + Pyruvate <=> Chorismate (R01302, EC 4.1.3.40). Catalysed by chorismate lyase: KR52_03200.
* 4-Hydroxybenzoate + all-trans-Polyprenyl diphosphate <=> 4-Hydroxy-3-polyprenylbenzoate. all-trans-Polyprenyl diphosphate + 4-Hydroxybenzoate <=> 4-Hydroxy-3-polyprenylbenzoate + Diphosphate (R05000, EC 2.5.1.39). Catalysed by 4-hydroxybenzoate polyprenyltransferase: ubiA (KR52_13885).
* 4-Hydroxy-3-polyprenylbenzoate <=> 2-Polyprenylphenol. 2-Polyprenylphenol + CO2 <=> 4-Hydroxy-3-polyprenylbenzoate (R04985, EC 4.1.1.98). Catalysed by 4-hydroxy-3-polyprenylbenzoate decarboxylase: KR52_10975; flavin prenyltransferase: KR52_09930.
* 2-Polyprenyl-6-methoxyphenol <=> 2-Methoxy-6-all-trans-polyprenyl-1,4-benzoquinol. 2-Polyprenyl-6-methoxyphenol + Oxygen <=> 2-Methoxy-6-all-trans-polyprenyl-1,4-benzoquinol + H2O (R12658, EC 1.14.13.-). Catalysed by 2-octaprenyl-6-methoxyphenol hydroxylase: KR52_07180.
* N-Succinyl-2-L-amino-6-oxoheptanedioate <=> N-Succinyl-LL-2,6-diaminoheptanedioate. N-Succinyl-LL-2,6-diaminoheptanedioate + 2-Oxoglutarate <=> N-Succinyl-2-L-amino-6-oxoheptanedioate + L-Glutamate (R04475, EC 2.6.1.17). Catalysed by acetylornithine/N-succinyldiaminopimelate aminotransferase: argD.
* Coproporphyrin III <=> Fe-coproporphyrin III. Fe-coproporphyrin III + 2 H+ <=> Coproporphyrin III + Fe2+ (R11329, EC 4.99.1.9). Catalysed by protoporphyrin/coproporphyrin ferrochelatase: KR52_13350.
* L-Leucine <=> 4-Methyl-2-oxopentanoate. L-Leucine + 2-Oxoglutarate <=> 4-Methyl-2-oxopentanoate + L-Glutamate (R01090, EC 2.6.1.42). Catalysed by branched-chain amino acid aminotransferase: KR52_09710.
* Oxaloacetate <=> L-Aspartate. L-Aspartate + 2-Oxoglutarate <=> Oxaloacetate + L-Glutamate (R00355, EC 2.6.1.1). Catalysed by aspartate aminotransferase: KR52_10080.
* Anthraniloyl-CoA <=> 2-Methylquinolin-4-ol. Anthraniloyl-CoA + 2 Malonyl-CoA <=> 2-Methylquinolin-4-ol + 3 CO2 + 3 CoA (R12049, EC 2.3.1.-). Catalysed by acyl carrier protein: KR52_01820, KR52_05020.
* Indoleglycerol phosphate <=> Indole. Indoleglycerol phosphate <=> Indole + D-Glyceraldehyde 3-phosphate (R02340, EC 4.2.1.20). Catalysed by tryptophan synthase alpha chain: trpA; tryptophan synthase beta chain: KR52_04000.
* Acetate <=> Acetyl phosphate. ATP + Acetate <=> ADP + Acetyl phosphate (R00315, EC 2.7.2.1). Catalysed by acetate kinase: KR52_01765.
* Acetate <=> Acetyl-CoA. ATP + Acetate + CoA <=> AMP + Diphosphate + Acetyl-CoA (R00235, EC 6.2.1.1). Catalysed by acetyl-CoA synthetase: KR52_10940.
* 5,10-Methylenetetrahydrofolate <=> 5-Methyltetrahydrofolate. 5-Methyltetrahydrofolate + NAD+ <=> 5,10-Methylenetetrahydrofolate + NADH + H+ (R07168, EC 1.5.1.54). Catalysed by methylenetetrahydrofolate reductase (NADH): KR52_04065.
* 2-Dehydro-3-deoxy-6-phospho-D-gluconate <=> D-Glyceraldehyde 3-phosphate + Pyruvate (R05605, EC 4.1.2.14). Catalysed by 2-dehydro-3-deoxyphosphogluconate aldolase / (4S)-4-hydroxy-2-oxoglutarate aldolase: KR52_00935.
* Thiamin monophosphate <=> Thiamine. Thiamin monophosphate + H2O <=> Thiamine + Orthophosphate (R02135, EC 3.1.3.100). Catalysed by ribosome biogenesis GTPase / thiamine phosphate phosphatase: KR52_02350.
* 2-trans,6-trans-Farnesal <=> Farnesoic acid. 2-trans,6-trans-Farnesal + NAD+ + H2O <=> Farnesoic acid + NADH + H+ (R08146, EC 1.2.1.3). Catalysed by aldehyde dehydrogenase (NAD+): KR52_14440.
* 3-Ureidopropionate <=> beta-Alanine. 3-Ureidopropionate + H2O <=> beta-Alanine + CO2 + Ammonia (R00905, EC 3.5.1.6). Catalysed by beta-ureidopropionase / N-carbamoyl-L-amino-acid hydrolase: KR52_02815.
* (R)-3-Ureidoisobutyrate <=> (R)-3-Amino-2-methylpropanoate. (R)-3-Ureidoisobutyrate + H2O <=> (R)-3-Amino-2-methylpropanoate + CO2 + Ammonia (R04666, EC 3.5.1.6). Catalysed by beta-ureidopropionase / N-carbamoyl-L-amino-acid hydrolase: KR52_02815.
* Starch <=> Maltodextrin. Starch + n H2O <=> (n+1) Maltodextrin (R11261, EC 3.2.1.68). Catalysed by isoamylase: KR52_05605.
* L-Threonine <=> 2-Oxobutanoate. L-Threonine <=> 2-Oxobutanoate + Ammonia (R00996, EC 4.3.1.19). Catalysed by threonine dehydratase: KR52_09280.
* L-Cystathionine <=> L-Cysteine. L-Cystathionine + H2O <=> L-Cysteine + Ammonia + 2-Oxobutanoate (R01001, EC 4.4.1.1). Catalysed by cystathionine gamma-lyase: KR52_06295.
* 7,8-Dihydroneopterin 3'-triphosphate <=> 6-Pyruvoyltetrahydropterin. 7,8-Dihydroneopterin 3'-triphosphate <=> 6-Pyruvoyltetrahydropterin + Triphosphate (R04286, EC 4.2.3.12). Catalysed by 6-pyruvoyltetrahydropterin/6-carboxytetrahydropterin synthase: KR52_04390.
* Ammonia <=> L-Glutamine. ATP + L-Glutamate + Ammonia <=> ADP + Orthophosphate + L-Glutamine (R00253, EC 6.3.1.2). Catalysed by glutamine synthetase: KR52_10605, KR52_11440.
* (2R)-O-Phospho-3-sulfolactate <=> (2R)-3-Sulfolactate. (2R)-O-Phospho-3-sulfolactate + H2O <=> (2R)-3-Sulfolactate + Orthophosphate (R05789, EC 3.1.3.71). Catalysed by 2-phosphosulfolactate phosphatase: KR52_10970.
* L-Tyrosine <=> 3-(4-Hydroxyphenyl)pyruvate. L-Tyrosine + 2-Oxoglutarate <=> 3-(4-Hydroxyphenyl)pyruvate + L-Glutamate (R00734, EC 2.6.1.1, 2.6.1.9). Catalysed by aspartate aminotransferase: KR52_10080; histidinol-phosphate aminotransferase: KR52_03820.
* L-Serine <=> Pyruvate. L-Serine <=> Pyruvate + Ammonia (R00220, EC 4.3.1.19). Catalysed by threonine dehydratase: KR52_09280.
* 3-Aminopropanal <=> beta-Alanine. 3-Aminopropanal + NAD+ + H2O <=> beta-Alanine + NADH + H+ (R00904, EC 1.2.1.3). Catalysed by aldehyde dehydrogenase (NAD+): KR52_14440.
* 8-Amino-7-(carboxyamino)nonanoate <=> Dethiobiotin. 8-Amino-7-(carboxyamino)nonanoate + ATP <=> Dethiobiotin + ADP + Orthophosphate (R12934, EC 6.3.3.3). Catalysed by dethiobiotin synthetase: KR52_05990.
* L-Histidine <=> Hercynine. L-Histidine + 3 S-Adenosyl-L-methionine + H+ <=> Hercynine + 3 S-Adenosyl-L-homocysteine (R01169, EC 2.1.1.44). Catalysed by L-histidine Nalpha-methyltransferase: KR52_01880.
* Decaprenol phosphate + UDP-N-acetyl-D-glucosamine <=> GlcNAc-pyrophosphoryldecaprenol. UDP-N-acetyl-D-glucosamine + Decaprenol phosphate <=> UMP + GlcNAc-pyrophosphoryldecaprenol (R12075, EC 2.7.8.35). Catalysed by UDP-GlcNAc:undecaprenyl-phosphate/decaprenyl-phosphate GlcNAc-1-phosphate transferase: KR52_01210.
* S-Adenosyl-L-homocysteine <=> L-Homocysteine. S-Adenosyl-L-homocysteine + H2O <=> Adenosine + L-Homocysteine (R00192, EC 3.13.2.1). Catalysed by adenosylhomocysteinase: KR52_01940.
* 1D-myo-Inositol 3-phosphate <=> myo-Inositol. 1D-myo-Inositol 3-phosphate + H2O <=> myo-Inositol + Orthophosphate (R01187, EC 3.1.3.25). Catalysed by myo-inositol-1(or 4)-monophosphatase: KR52_04465, KR52_09485.
* N4-Acetylaminobutanal <=> 4-Acetamidobutanoate. N4-Acetylaminobutanal + NAD+ + H2O <=> 4-Acetamidobutanoate + NADH + H+ (R05050, EC 1.2.1.3). Catalysed by aldehyde dehydrogenase (NAD+): KR52_14440.
* UDP-alpha-D-galactose <=> UDP-glucose. UDP-glucose <=> UDP-alpha-D-galactose (R00291, EC 5.1.3.2). Catalysed by UDP-glucose 4-epimerase: KR52_01580.
* 1-Acyl-sn-glycerol 3-phosphate <=> Phosphatidate. Phosphatidate + CoA <=> 1-Acyl-sn-glycerol 3-phosphate + Acyl-CoA (R02241, EC 2.3.1.51). Catalysed by 1-acyl-sn-glycerol-3-phosphate acyltransferase: KR52_04150.
* 2,5-Dioxopentanoate <=> 2-Oxoglutarate. 2,5-Dioxopentanoate + NADP+ + H2O <=> 2-Oxoglutarate + NADPH + H+ (R00264, EC 1.2.1.3). Catalysed by aldehyde dehydrogenase (NAD+): KR52_14440.
* (S)-1-Pyrroline-5-carboxylate <=> L-Proline. L-Proline + NAD+ <=> (S)-1-Pyrroline-5-carboxylate + NADH + H+ (R01248, EC 1.5.1.2). Catalysed by pyrroline-5-carboxylate reductase: KR52_06160.
* 4-Amino-5-hydroxymethyl-2-methylpyrimidine diphosphate + 4-Methyl-5-(2-phosphooxyethyl)thiazole <=> Thiamin monophosphate. 4-Amino-5-hydroxymethyl-2-methylpyrimidine diphosphate + 4-Methyl-5-(2-phosphooxyethyl)thiazole <=> Diphosphate + Thiamin monophosphate (R03223, EC 2.5.1.3). Catalysed by thiamine-phosphate pyrophosphorylase: KR52_12435.
* delta-Carotene <=> alpha-Carotene (R06962, EC 5.5.1.19). Catalysed by lycopene beta-cyclase: KR52_06575.
* 1,6-Anhydro-N-acetyl-beta-muramate <=> N-Acetylmuramic acid 6-phosphate. ATP + 1,6-Anhydro-N-acetyl-beta-muramate + H2O <=> ADP + N-Acetylmuramic acid 6-phosphate (R12755, EC 2.7.1.170). Catalysed by anhydro-N-acetylmuramic acid kinase: KR52_04610.
* 3-Phospho-D-glycerate <=> 3-Phosphonooxypyruvate. 3-Phospho-D-glycerate + NAD+ <=> 3-Phosphonooxypyruvate + NADH + H+ (R01513, EC 1.1.1.95). Catalysed by D-3-phosphoglycerate dehydrogenase / 2-oxoglutarate reductase: KR52_05335.
* L-Arogenate <=> L-Tyrosine. L-Arogenate + NADP+ <=> L-Tyrosine + CO2 + NADPH + H+ (R00733, EC 1.3.1.78). Catalysed by arogenate dehydrogenase (NADP+): KR52_00505.
* Phosphatidate <=> CDP-diacylglycerol. CTP + Phosphatidate <=> Diphosphate + CDP-diacylglycerol (R01799, EC 2.7.7.41). Catalysed by phosphatidate cytidylyltransferase: KR52_08105.
* L-Arogenate <=> L-Phenylalanine. L-Arogenate <=> L-Phenylalanine + H2O + CO2 (R00691, EC 4.2.1.51). Catalysed by prephenate dehydratase: KR52_00855.
* UDP-glucuronate <=> UDP-D-xylose. UDP-glucuronate <=> UDP-D-xylose + CO2 (R01384, EC 4.1.1.35). Catalysed by UDP-glucuronate decarboxylase: KR52_01570.
* gamma-L-Glutamyl-L-cysteine <=> Glutathione. ATP + gamma-L-Glutamyl-L-cysteine + Glycine <=> ADP + Orthophosphate + Glutathione (R00497, EC 6.3.2.3). Catalysed by glutathione synthase: KR52_03875.
* 2-Methyl-6-solanyl-1,4-benzoquinol <=> Plastoquinol-9. S-Adenosyl-L-methionine + 2-Methyl-6-solanyl-1,4-benzoquinol <=> S-Adenosyl-L-homocysteine + Plastoquinol-9 (R10709, EC 2.1.1.295). Catalysed by MPBQ/MSBQ methyltransferase: KR52_00850.
* UDP-N-acetyl-alpha-D-glucosamine <=> UDP-N-acetyl-D-mannosamine (R00420, EC 5.1.3.14). Catalysed by UDP-N-acetylglucosamine 2-epimerase (non-hydrolysing): KR52_13795.
* Hexadecanoic acid <=> Palmitoyl-CoA. ATP + Hexadecanoic acid + CoA <=> AMP + Palmitoyl-CoA + Diphosphate (R01280, EC 6.2.1.3). Catalysed by long-chain-fatty-acid---CoA ligase: KR52_06220.
* Ubiquinone + NADH + H+ => Ubiquinol + NAD+. Ubiquinone + NADH + H+ + 4 H+ <=> Ubiquinol + NAD+ + 4 H+ (R11945, EC 7.1.1.2). Catalysed by NAD(P)H-quinone oxidoreductase subunit 1: KR52_04030; NAD(P)H-quinone oxidoreductase subunit 2: KR52_14015; NAD(P)H-quinone oxidoreductase subunit 3: KR52_01475; NAD(P)H-quinone oxidoreductase subunit 4: KR52_04085, KR52_11890, KR52_13160; NAD(P)H-quinone oxidoreductase subunit 4L: KR52_04045; NAD(P)H-quinone oxidoreductase subunit 5: KR52_04090, KR52_13165; NAD(P)H-quinone oxidoreductase subunit 6: KR52_04040; NAD(P)H-quinone oxidoreductase subunit H: KR52_03920; NAD(P)H-quinone oxidoreductase subunit I: KR52_04035; NAD(P)H-quinone oxidoreductase subunit J: KR52_01465; NAD(P)H-quinone oxidoreductase subunit K: KR52_01470; NAD(P)H-quinone oxidoreductase subunit L: KR52_12095; NAD(P)H-quinone oxidoreductase subunit M: KR52_04110; NAD(P)H-quinone oxidoreductase subunit N: KR52_00550.
* D-Ribose 5-phosphate <=> 5-Phospho-alpha-D-ribose 1-diphosphate. ATP + D-Ribose 5-phosphate <=> AMP + 5-Phospho-alpha-D-ribose 1-diphosphate (R01049, EC 2.7.6.1). Catalysed by ribose-phosphate pyrophosphokinase: KR52_08180.
* Plastoquinol + Oxidized plastocyanin => Plastoquinone + Reduced plastocyanin. Plastoquinol + 2 Oxidized plastocyanin + 2 H+ <=> Plastoquinone + 2 Reduced plastocyanin + 4 H+ (R03817, EC 7.1.1.6). Catalysed by cytochrome b6-f complex iron-sulfur subunit: KR52_13850.
* Plastoquinone + H2O => Plastoquinol + Oxygen. 2 H2O + 2 Plastoquinone + 4 hn <=> Oxygen + 2 Plastoquinol (R09503, EC 1.10.3.9). Catalysed by photosystem II P680 reaction center D1 protein: KR52_00900, KR52_11830, KR52_14315; photosystem II P680 reaction center D2 protein: KR52_04220, KR52_06305.
* Reduced plastocyanin + Oxidized ferredoxin => Oxidized plastocyanin + Reduced ferredoxin. Reduced plastocyanin + Oxidized ferredoxin + hn <=> Oxidized plastocyanin + Reduced ferredoxin (R09542, EC 1.97.1.12). Catalysed by photosystem I P700 chlorophyll a apoprotein A1: psaA (KR52_00765); photosystem I P700 chlorophyll a apoprotein A2: psaB (KR52_00760); photosystem I iron-sulfur center: KR52_01815.
* 2-Oxoadipate <=> Glutaryl-CoA. 2-Oxoadipate + CoA + NAD+ <=> Glutaryl-CoA + CO2 + NADH + H+ (R01933, EC 1.2.1.-). Catalysed by dihydrolipoyl dehydrogenase: KR52_12620.
* Malonyl-[acyl-carrier protein] + Hexadecanoyl-[acp] <=> 3-Oxostearoyl-[acp]. Hexadecanoyl-[acp] + Malonyl-[acyl-carrier protein] <=> 3-Oxostearoyl-[acp] + Acyl-carrier protein + CO2 (R07762, EC 2.3.1.179). Catalysed by 3-oxoacyl-[acyl-carrier-protein] synthase II: KR52_01825, KR52_05015.
* 3-Oxostearoyl-[acp] <=> (3R)-3-Hydroxyoctadecanoyl-[acyl-carrier protein]. 3-Oxostearoyl-[acp] + NADPH + H+ <=> (3R)-3-Hydroxyoctadecanoyl-[acyl-carrier protein] + NADP+ (R07763, EC 1.1.1.100). Catalysed by 3-oxoacyl-[acyl-carrier protein] reductase: KR52_13910.
* (3R)-3-Hydroxyoctadecanoyl-[acyl-carrier protein] <=> (2E)-Octadecenoyl-[acp]. (3R)-3-Hydroxyoctadecanoyl-[acyl-carrier protein] <=> (2E)-Octadecenoyl-[acp] + H2O (R07764, EC 2.3.1.-, 4.2.1.-). Catalysed by 3-hydroxyacyl-[acyl-carrier-protein] dehydratase: KR52_05495.
* (2E)-Octadecenoyl-[acp] <=> Octadecanoyl-[acyl-carrier protein]. (2E)-Octadecenoyl-[acp] + NADH + H+ <=> Octadecanoyl-[acyl-carrier protein] + NAD+ (R07765, EC 1.3.1.9). Catalysed by enoyl-[acyl-carrier protein] reductase I: KR52_01375.
* Octanoic acid <=> [Lipoyl-carrier protein E2]-N6-octanoyl-L-lysine. ATP + Octanoic acid + Lipoyl-carrier protein E2 <=> [Lipoyl-carrier protein E2]-N6-octanoyl-L-lysine + AMP + Diphosphate (R12429, EC 6.3.1.20). Catalysed by lipoate---protein ligase: KR52_13265.
* CoA <=> Acyl-carrier protein. CoA + Apo-[acyl-carrier protein] <=> Adenosine 3',5'-bisphosphate + Acyl-carrier protein (R01625, EC 2.7.8.-). Catalysed by 4'-phosphopantetheinyl transferase: KR52_06835.
* 2,5-Dichloro-4-oxohex-2-enedioate <=> 2,5-Dichloro-carboxymethylenebut-2-en-4-olide. 2,5-Dichloro-carboxymethylenebut-2-en-4-olide + H2O <=> 2,5-Dichloro-4-oxohex-2-enedioate (R06835, EC 3.1.1.45). Catalysed by carboxymethylenebutenolidase: KR52_02045.
* L-Glutamate <=> L-Glutamine. L-Glutamine + H2O <=> L-Glutamate + Ammonia (R00256, EC 3.5.1.2, 6.3.5.5). Catalysed by carbamoyl-phosphate synthase large subunit: carB; carbamoyl-phosphate synthase small subunit: KR52_10835; phosphoribosylformylglycinamidine synthase subunit PurQ / glutaminase: KR52_07070.
* L-Glutamate <=> D-Glutamate (R00260, EC 5.1.1.3). Catalysed by glutamate racemase: KR52_10955.

Name of this pathway: Metabolic pathways - Synechococcus sp. KORDI-52
KEGG pathway synd01100
